Desulfovibrio sp. 3_1_syn3 (cgj-tang/MAMBO_MCMC_run): Valine, leucine, and isoleucine metabolism
Organism: Desulfovibrio sp.
19 reactions and 15 genes.
The model file names no subsystems; reactions are grouped by the subsystem or pathway that their identifiers have in BiGG, VMH, KEGG or MetaCyc, so a group may be only a fragment of its pathway.

1. dihydroxy-acid dehydratase (2,3-dihydroxy-3-methylbutanoate), EC 4.2.1.9
   (R)-2,3-Dihydroxy-3-methylbutanoate => 3-methyl-2-oxobutanoate + H2O  (cytosol)
   Genes: 457398.5.peg.407

2. 3-methyl-2-oxobutanoate synthase, EC 2.3.3.13, 4.1.3.12
   3-Carboxy-3-hydroxy-4-methylpentanoate + CoA + H+ <=> 3-methyl-2-oxobutanoate + Acetyl-CoA + H2O  (cytosol)
   Genes: 457398.5.peg.1173

3. valine transaminase, EC 2.6.1.42
   2-Oxoglutarate + L-valine <=> 3-methyl-2-oxobutanoate + L-glutamate(1-)  (cytosol)
   Genes: 457398.5.peg.50

4. isoleucine transaminase, EC 2.6.1.42
   2-Oxoglutarate + L-isoleucine <=> 3-methyl-2-oxopentanoate + L-glutamate(1-)  (cytosol)
   Genes: 457398.5.peg.50

5. leucine transaminase, EC 2.6.1.6
   2-Oxoglutarate + L-leucine <=> 4-methyl-2-oxopentanoate + L-glutamate(1-)  (cytosol)
   Genes: 457398.5.peg.50

6. 3-isopropylmalate dehydrogenase (EC 1.1.1.85)
   3-Carboxy-2-hydroxy-4-methylpentanoate + NAD+ <=> 3-Carboxy-4-methyl-2-oxopentanoate + H+ + NADH  (cytosol)
   Genes: 457398.5.peg.1176

7. 2-Oxo-4-methyl-3-carboxypentanoate decarboxylation, EC 1.1.1.85
   3-Carboxy-4-methyl-2-oxopentanoate + H+ => 4-methyl-2-oxopentanoate + CO2  (cytosol)

8. 3-isopropylmalate dehydratase, EC 4.2.1.33
   3-Carboxy-2-hydroxy-4-methylpentanoate <=> 2-Isopropylmaleate + H2O  (cytosol)
   Genes: 457398.5.peg.1174 and 457398.5.peg.1175

9. 2-isopropylmalate hydratase, EC 4.2.1.33
   2-Isopropylmaleate + H2O <=> 3-Carboxy-3-hydroxy-4-methylpentanoate  (cytosol)
   Genes: 0000000.0.peg.1174 and 0000000.0.peg.1175

10. ketol-acid reductoisomerase (2,3-dihydroxy-3-methylbutanoate), EC 1.1.1.86
   (R)-2,3-Dihydroxy-3-methylbutanoate + NADP+ <=> (S)-2-Acetolactate + H+ + NADPH  (cytosol)
   Genes: 457398.5.peg.2515

11. (S)-2-Acetolactate isomerase, EC 5.4.99.3, 1.1.1.86
   (S)-2-Acetolactate <=> 2-Oxo-3-hydroxyisovalerate  (cytosol)
   Genes: 0000000.0.peg.2515

12. ketol-acid reductoisomerase (2,3-dihydroxy-3-methylbutanoate), EC 1.1.1.86
   (R)-2,3-Dihydroxy-3-methylbutanoate + NADP+ <=> 2-Oxo-3-hydroxyisovalerate + H+ + NADPH  (cytosol)
   Genes: 457398.5.peg.2515

13. L-threonine deaminase, EC 4.3.1.19
   L-threonine => 2-Oxobutanoate + Ammonium  (cytosol)
   Genes: 457398.5.peg.2662 or 457398.5.peg.2702

14. (S)-2-Aceto-2-hydroxybutanoate pyruvate-lyase (carboxylating), EC 2.2.1.6
   2-Oxobutanoate + Hydroxy ethyl Thiamin diphosphate <=> (S)-2-Aceto-2-hydroxybutanoate + Thiamine diphosphate  (cytosol)
   Genes: (457398.5.peg.2513 or 457398.5.peg.740) and 457398.5.peg.2514

15. (S)-2-Aceto-2-hydroxybutanoate isomerase, EC 1.1.1.86, 5.4.99.3
   (S)-2-Aceto-2-hydroxybutanoate <=> (R)-3-Hydroxy-3-methyl-2-oxopentanoate  (cytosol)
   Genes: 0000000.0.peg.2515

16. (R)-2,3-Dihydroxy-3-methylpentanoate:NADP+ oxidoreductase, EC 1.1.1.86
   (R)-2,3-Dihydroxy-3-methylpentanoate + NADP+ <=> (R)-3-Hydroxy-3-methyl-2-oxopentanoate + H+ + NADPH  (cytosol)
   Genes: 0000000.0.peg.2515

17. ketol-acid reductoisomerase (2-Acetolactate), EC 1.1.1.86
   (S)-2-Aceto-2-hydroxybutanoate + H+ + NADPH <=> (R)-2,3-Dihydroxy-3-methylpentanoate + NADP+  (cytosol)
   Genes: 457398.5.peg.2515

18. Dihydroxy-acid dehydratase (2,3-dihydroxy-3-methylpentanoate), EC 4.2.1.9
   (R)-2,3-Dihydroxy-3-methylpentanoate => 3-methyl-2-oxopentanoate + H2O  (cytosol)
   Genes: 457398.5.peg.407

19. Lipoamide synthase, EC 1.2.4.1
   S-Acetyldihydrolipoamide + Thiamine diphosphate => Hydroxy ethyl Thiamin diphosphate + lipoamide  (cytosol)

Genes: 0000000.0.peg.2515, 457398.5.peg.1173, 457398.5.peg.2513, 457398.5.peg.740, 457398.5.peg.2514, 457398.5.peg.407, 457398.5.peg.50, 457398.5.peg.1176, 457398.5.peg.1174, 457398.5.peg.1175, 0000000.0.peg.1174, 0000000.0.peg.1175, 457398.5.peg.2515, 457398.5.peg.2662, 457398.5.peg.2702